Mergem of iABA974 (mergem v1.1.0) (AzizBenA/iABA974_SoF1_GEM): Alanine and Aspartate Metabolism
Organism: an organism or community that the file does not name
6 reactions and 11 genes.
The model file names no subsystems; reactions are grouped by the subsystem or pathway that their identifiers have in BiGG, VMH, KEGG or MetaCyc, so a group may be only a fragment of its pathway.

reaction | equation | compartment | EC | gene rule | PMID
Alanine racemase | L-Alanine <=> D-Alanine | cytosol | 5.1.1.1 | AAFOLC_09375 or AAFOLC_10310 | -
D-Amino acid dehydrogenase | D-Alanine + FAD + H2O => FADH2 + Ammonium + Pyruvate | cytosol | 1.4.99.1 | AAFOLC_10305 or AAFOLC_12295 or AAFOLC_19200 | -
L-alanine transaminase | 2-Oxoglutarate + L-Alanine <=> L-Glutamate + Pyruvate | cytosol | 2.6.1.2 | AAFOLC_05700 or AAFOLC_14095 | -
Aspartate transaminase | 2-Oxoglutarate + L-Aspartate <=> L-Glutamate + Oxaloacetate | cytosol | 2.6.1.1 | AAFOLC_04000 or AAFOLC_05700 or AAFOLC_09940 | -
E L-alanine-alpha-keto acid aminotransferase | L-Alanine + Oxaloacetate <=> L-Aspartate + Pyruvate | cytosol | 2.6.1.12 | AAFOLC_20155 | -
Asparagine synthase (glutamine-hydrolysing) | L-Aspartate + ATP + L-Glutamine + H2O => AMP + L-Asparagine + L-Glutamate + H+ + Diphosphate | cytosol | 6.3.5.4 | AAFOLC_18820 | -

Genes: AAFOLC_09375, AAFOLC_10310, AAFOLC_05700, AAFOLC_14095, AAFOLC_18820, AAFOLC_04000, AAFOLC_09940, AAFOLC_20155, AAFOLC_10305, AAFOLC_12295, AAFOLC_19200